One subsystem of Path2Models BMID000000141651, a genome-scale metabolic model of Wigglesworthia glossinidia endosymbiont of Glossina morsitans morsitans (Yale colony): 5 reactions and 3 genes.
The model assigns no subsystems; reactions are grouped by the KEGG pathway of their KEGG reaction, so a group may be only a fragment of its pathway. Arrows are two-way because the pipeline did not curate directions.

1. Hydrogen selenide:NADP+ oxidoreductase, EC 1.8.1.2, 1.8.1.9
   2 H(+) + 3 H2O + 3 NADP(+) + hydrogen selenide ⇌ 5 H(+) + selenous acid + 3 NADPH  (intracellular)
   Genes: WIGMOR_0266

2. Selenomethionine:tRNAMet ligase (AMP-forming), EC 6.1.1.10
   diphosphate(3-) + AMP + Sem-tRNA(Met) ⇌ L-selenomethionine + ATP + tRNA(Met)  (intracellular)
   Genes: WIGMOR_0214

3. L-selenocysteine selenide-lyase (L-alanine-forming), EC 4.4.1.16
   H(+) + L-alanine zwitterion + an oxidized electron acceptor + hydrogen selenide ⇌ AH2 + L-selenocysteine zwitterion  (intracellular)
   Genes: WIGMOR_0410

4. Se-methyl-L-selenocysteine methaneselenol-lyase (deaminating; pyruvate-forming), EC 4.4.1.16
   H2O + Se-methyl-L-selenocysteine zwitterion ⇌ NH4(+) + pyruvate + methylselenol  (intracellular)
   Genes: WIGMOR_0410

5. methaneselenol:NADP+ oxidoreductase, EC 1.8.1.9
   2 H2O + 2 NADP(+) + methylselenol ⇌ 2 H(+) + Methylselenic acid + 2 NADPH  (intracellular)
   Genes: WIGMOR_0266

Genes: WIGMOR_0266, WIGMOR_0214, WIGMOR_0410

Subsystem: Selenocompound metabolism